One subsystem of iMM904_peroxisome_gpd1-updated_fbc2 (silicolife/yeastchassis), a genome-scale metabolic model of Saccharomyces cerevisiae S288C: 24 reactions and 13 genes.

1. NAD diphosphatase peroxisomal, EC 3.6.1.22
   H2O + NAD+ -> AMP + 2 H + NMN  (peroxisome)
   Genes: NPY1

2. NAD kinase, EC 2.7.1.23
   ATP + NAD+ -> ADP + H + NADP+  (cytosol)
   Genes: YEF1 or UTR1 or POS5

3. NAD kinase mitochondrial, EC 2.7.1.23
   ATP + NAD+ -> ADP + H + NADP+  (mitochondria)
   Genes: YEF1 or UTR1 or POS5

4. NAD nucleosidase, EC 3.2.2.5
   H2O + NAD+ -> ADPribose + H + Nicotinamide  (cytosol)

5. nicotinamidase reversible, EC 3.5.1.19
   H2O + Nicotinamide <-> Nicotinate + Ammonium  (cytosol)
   Genes: PNC1

6. NAPRTase, EC 2.4.2.11
   H + Nicotinate + 5 Phospho alpha D ribose 1 diphosphate -> Nicotinate D ribonucleotide + Diphosphate  (cytosol)
   Genes: NPT1

7. nicotinate nucleotide adenylyltransferase, EC 2.7.7.18
   ATP + H + Nicotinate D ribonucleotide -> Deamino NAD + Diphosphate  (cytosol)
   Genes: NMA1

8. NAD synthase nh3, EC 6.3.1.5
   ATP + Deamino NAD + Ammonium -> AMP + H + NAD+ + Diphosphate  (cytosol)
   Genes: QNS1

9. Nicotinamide N methyltransferase, EC 2.1.1.1
   S Adenosyl L methionine + Nicotinamide -> 1 Methylnicotinamide + S Adenosyl L homocysteine  (cytosol)
   Genes: NNT1

10. purine nucleoside phosphorylase, EC 2.4.2.1
   Phosphate + N Ribosylnicotinamide <-> H + Nicotinamide + alpha D Ribose 1 phosphate  (cytosol)

11. NAD nucleosidase mitochondrial, EC 3.2.2.5
   H2O + NAD+ -> ADPribose + H + Nicotinamide  (mitochondria)

12. nicotinamidase reversible mitochondrial, EC 3.5.1.19
   H2O + Nicotinamide <-> Nicotinate + Ammonium  (mitochondria)
   Genes: PNC1

13. NAPRTase mitochondrial, EC 2.4.2.11
   H + Nicotinate + 5 Phospho alpha D ribose 1 diphosphate -> Nicotinate D ribonucleotide + Diphosphate  (mitochondria)
   Genes: NPT1

14. nicotinate nucleotide adenylyltransferase mitochondrial, EC 2.7.7.18
   ATP + H + Nicotinate D ribonucleotide -> Deamino NAD + Diphosphate  (mitochondria)
   Genes: NMA1

15. NADP phosphatase, EC 3.1.3.-, 3.1.3.1, 3.1.3.2
   H2O + NADP+ -> NAD+ + Phosphate  (cytosol)

16. NADP phosphatase, EC 3.1.3.-, 3.1.3.1, 3.1.3.2
   H2O + NADP+ -> NAD+ + Phosphate  (mitochondria)

17. NAD synthase nh3 nuclear, EC 6.3.1.5
   ATP + Deamino NAD + Ammonium -> AMP + H + NAD+ + Diphosphate  (nucleus)
   Genes: QNS1

18. nicotinamide nucleotide adenylyltransferase mitochondrial, EC 2.7.7.1
   ATP + H + NMN -> NAD+ + Diphosphate  (mitochondria)
   Genes: NMA1

19. nicotinate nucleotide diphosphorylase carboxylating, EC 2.4.2.19
   2 H + 5 Phospho alpha D ribose 1 diphosphate + Quinolinate -> CO2 + Nicotinate D ribonucleotide + Diphosphate  (cytosol)
   Genes: BNA6

20. nicotinate nucleotide diphosphorylase carboxylating mitochondrial, EC 2.4.2.19
   2 H + 5 Phospho alpha D ribose 1 diphosphate + Quinolinate -> CO2 + Nicotinate D ribonucleotide + Diphosphate  (mitochondria)
   Genes: BNA6

21. purine nucleoside phosphorylase Adenosine mitochondrial, EC 2.4.2.1
   Adenosine + Phosphate <-> Adenine + alpha D Ribose 1 phosphate  (mitochondria)
   Genes: PNP1

22. purine nucleoside phosphorylase Guanosine mitochondrial, EC 2.4.2.1
   Guanosine + Phosphate <-> Guanine + alpha D Ribose 1 phosphate  (mitochondria)
   Genes: PNP1

23. ribosylnicotinamide kinase, EC 2.7.1.22
   ATP + N Ribosylnicotinamide -> ADP + H + NMN  (cytosol)
   Genes: NRK1

24. nicotinamide nucleotide adenylyltransferase, EC 2.7.7.1
   ATP + H + NMN -> NAD+ + Diphosphate  (cytosol)
   Genes: NMA2

Subsystem: NAD Biosynthesis